Nicotinate and nicotinamide metabolism in Bifidobacterium adolescentis ATCC 15703
Subsystem of KBase model GCF_000010425.1, a genome-scale metabolic model of Bifidobacterium adolescentis ATCC 15703. It holds 9 reactions and 7 genes.
The model file names no subsystems; reactions are grouped by the subsystem or pathway that their identifiers have in BiGG, VMH, KEGG or MetaCyc, so a group may be only a fragment of its pathway.

1. NADPH:NAD+ oxidoreductase (B-specific), EC 1.6.1.1, 1.6.1.2, 1.6.1.3
   NAD + NADPH <-> NADH + NADP  (cytosol)
   Genes: (BAD_RS03870 and BAD_RS03865) or BAD_RS03875

2. ATP:NAD+ 2'-phosphotransferase, EC 2.7.1.23
   ATP + NAD <-> NADP + ADP + H+  (cytosol)
   Genes: BAD_RS04865

3. L-aspartate:oxygen oxidoreductase, EC 1.4.3.16
   O2 + L-Aspartate -> H2O2 + H+ + Iminoaspartate  (cytosol)

4. glycerone phosphate:iminosuccinate alkyltransferase (cyclizing), EC 2.5.1.72
   Glycerone-phosphate + Iminoaspartate -> 2 H2O + Phosphate + Quinolinate  (cytosol)

5. Nicotinate-nucleotide:pyrophosphate phosphoribosyltransferase (carboxylating), EC 2.4.2.19
   H+ + PRPP + Quinolinate -> CO2 + PPi + Nicotinate ribonucleotide  (cytosol)

6. ATP:nicotinamide-nucleotide adenylyltransferase, EC 2.7.7.1, 2.7.7.18
   ATP + Nicotinate ribonucleotide <-> PPi + Deamido-NAD  (cytosol)
   Genes: nadD

7. Deamido-NAD+:L-glutamine amido-ligase (AMP-forming), EC 6.3.5.1
   H2O + ATP + L-Glutamine + Deamido-NAD -> NAD + PPi + AMP + L-Glutamate + 2 H+  (cytosol)
   Genes: BAD_RS05310

8. deamido-NAD+:ammonia ligase (AMP-forming), EC 6.3.1.5, 6.3.5.1
   ATP + NH3 + Deamido-NAD -> NAD + PPi + AMP + 2 H+  (cytosol)
   Genes: BAD_RS05310

9. Nicotinate D-ribonucleotide:diphosphate phosphoribosyltransferase, EC 2.4.2.11
   PPi + Nicotinate ribonucleotide <-> PRPP + Niacin  (cytosol)
   Genes: BAD_RS01200

Genes: BAD_RS05310, nadD, BAD_RS03870, BAD_RS03865, BAD_RS03875, BAD_RS01200, BAD_RS04865